One subsystem of AGORA2 Escherichia coli MS 124 1, a genome-scale metabolic model of Escherichia coli MS 124 1, version 2.01: 5 reactions and 3 genes.

- CMP-N-acetyl-beta-neuraminate(2-) + ganglioside GM1 <-> CMP + GD1b + proton in the cytosol. GD1b synthase, encoded by HMPREF9347_RS24680 or WP_000347235.1.
- N-Acetyl-D-galactosaminyl-1,4-beta-N-acetylneuraminyl-2,3-alpha-D- galactosyl-1,4-beta-D-glucosylceramide + CMP-N-acetyl-beta-neuraminate(2-) <-> CMP + GD2 + proton in the cytosol. GD2 synthase, encoded by HMPREF9347_RS24680 or WP_000347235.1.
- CMP-N-acetyl-beta-neuraminate(2-) + GT1a <-> CMP + GQ1 + proton in the cytosol. GQ1 synthase, encoded by WP_000347235.1 or HMPREF9347_RS24680.
- CMP-N-acetyl-beta-neuraminate(2-) + N-acetylneuraminosyl-D-galactosyl-N-acetyl-D-galactosaminyl-(N-acetylneuraminosyl)-D-galactosyl-D-glucosylceramide dianion <-> CMP + GT1b + proton in the cytosol. GT1b synthase, encoded by HMPREF9347_RS24680 or WP_000347235.1.
- GT1b + Water -> N-acetylneuraminate + GD1b in the cytosol. Sialidase, Cytosol (Neu2), encoded by WP_000871517.1.

Subsystem: O-glycan degradation